1719.86 (emmamglass/Bacterial_Pathogens_GENRE_Database): Glycolysis / Gluconeogenesis
Organism: Corynebacterium pseudotuberculosis
30 reactions and 39 genes.
The model file names no subsystems; reactions are grouped by the subsystem or pathway that their identifiers have in BiGG, VMH, KEGG or MetaCyc, so a group may be only a fragment of its pathway.
Gene identifiers with a prefix, such as ehr:EHR_12850, appear to be sequence matches in KEGG and can belong to other species.

reaction | equation | compartment | EC | gene rule | PMID
Enzyme N6-(Dihydrolipoyl)Lysine:Nad+ Oxidoreductase; Dihydrolipoyl Dehydrogenase | NAD + Dihydrolipoamide-E <-> Enzyme N6-(lipoyl)lysine + NADH + H+ | cytosol | 1.8.1.4 | ehr:EHR_12850 or lil:LA_2115 or cpl:Cp3995_0242 or dru:Desru_3401 | -
Aldose 1-epimerase | D-Glucose <-> beta-D-Glucose | cytosol | 5.1.3.3 | cpl:Cp3995_0818 | -
Glucokinase | ATP + beta-D-Glucose <-> beta-D-Glucose 6-phosphate + ADP + H+ | cytosol | 2.7.1.1, 2.7.1.2 | cpl:Cp3995_1455 or cpl:Cp3995_2128 | -
Glucose-6-Phosphate Isomerase | D-glucose-6-phosphate <-> beta-D-Glucose 6-phosphate | cytosol | 5.1.3.15, 5.3.1.9 | cpl:Cp3995_0649 or cpp:CpP54B96_2107 | -
Glucose-6-Phosphate Isomerase | beta-D-Glucose 6-phosphate <-> D-fructose-6-phosphate | cytosol | 5.3.1.9 | cpl:Cp3995_0649 | -
Polyphosphate:D-glucose 6-phosphotransferase | beta-D-Glucose -> beta-D-Glucose 6-phosphate | cytosol | 2.7.1.63 | cpl:Cp3995_1234 | -
Alpha-D-Glucose-1-Phosphate Phosphohydrolase | H2O + Glucose-1-phosphate -> ALPHA-D-GLUCOSE + Phosphate | cytosol | 3.1.3.10 | ngv:CDO52_24030 | -
ATP:alpha-D-glucose 6-phosphotransferase | ATP + ALPHA-D-GLUCOSE <-> 6-O-phosphonato-alpha-D-glucopyranose + ADP + H+ | cytosol | 2.7.1.1, 2.7.1.2 | cpl:Cp3995_1455 or cpl:Cp3995_2128 | -
RXN-6182 | 6-O-phosphonato-alpha-D-glucopyranose <-> 6-O-phosphonato-beta-D-fructofuranose | cytosol | 5.3.1.9 | cpl:Cp3995_0649 | -
6-phosphofructokinase | ATP + 6-O-phosphonato-beta-D-fructofuranose <-> ADP + H+ + 1,6-di-O-phosphonato-beta-D-fructofuranose | cytosol | 2.7.1.11 | cpl:Cp3995_0893 | -
1,6-Diphosphofructose aldolase | 1,6-di-O-phosphonato-beta-D-fructofuranose <-> Glycerone-phosphate + Glyceraldehyde3-phosphate | cytosol | 4.1.2.13 | cpl:Cp3995_1911 | -
Triosephosphate Isomerase | Glyceraldehyde3-phosphate <-> Glycerone-phosphate | cytosol | 5.3.1.1 | cpl:Cp3995_1129 | -
3-phosphoglyceraldehyde dehydrogenase | NAD + Phosphate + Glyceraldehyde3-phosphate <-> 1,3-Bisphospho-D-glycerate + NADH + H+ | cytosol | 1.2.1.12, 1.2.1.59 | cpl:Cp3995_1131 or cpse:CPTA_01245 or cpl:Cp3995_0704 | -
3-PGK | ATP + 3-Phosphoglycerate <-> ADP + 1,3-Bisphospho-D-glycerate | cytosol | 2.7.2.3 | dsd:GD606_04755 or cpse:CPTA_01679 | -
D-fructose 1,6-diphosphatase | H2O + 1,6-di-O-phosphonato-beta-D-fructofuranose <-> Phosphate + 6-O-phosphonato-beta-D-fructofuranose | cytosol | 3.1.3.11 | cpl:Cp3995_0750 | -
Protein-N(pai)-phosphohistidine:sugar N(pai)-phosphotransferase | Protein N-pros-phosphohistidine + ALPHA-D-GLUCOSE <-> Protein histidine + 6-O-phosphonato-alpha-D-glucopyranose | cytosol | 2.7.1.69 | cpk:CP1002_00645 | -
Protein-N(pai)-phosphohistidine:sugar N(pai)-phosphotransferase | Salicin + Protein N-pros-phosphohistidine <-> Salicin-6P + Protein histidine | cytosol | 2.7.1.69 | cpk:CP1002_00645 | -
Protein-N(pai)-phosphohistidine:sugar N(pai)-phosphotransferase | Ursin + Protein N-pros-phosphohistidine <-> Arbutin-6P + Protein histidine | cytosol | 2.7.1.69 | cpk:CP1002_00645 | -
Polyphosphate:D-glucose 6-phosphotransferase | ALPHA-D-GLUCOSE -> 6-O-phosphonato-alpha-D-glucopyranose | cytosol | 2.7.1.63 | cpl:Cp3995_1234 | -
2-Phospho-D-glycerate 2,3-phosphomutase | 3-Phosphoglycerate <-> 2-Phospho-D-glycerate | cytosol | 5.4.2.1, 5.4.2.11, 5.4.2.12 | ccx:COCOR_06767 or reh:H16_A0493 or cpl:Cp3995_0260 | -
14-3-2-protein | 2-Phospho-D-glycerate <-> H2O + Phosphoenolpyruvate | cytosol | 4.2.1.11 | cpl:Cp3995_0725 | -
ATP:pyruvate 2-O-phosphotransferase | ADP + Phosphoenolpyruvate + H+ <-> ATP + Pyruvate | cytosol | 2.7.1.40 | cpl:Cp3995_1385 | -
pyruvate dehydrogenase E1 component alpha subunit | Pyruvate + TPP + H+ -> CO2 + 2-Hydroxyethyl-ThPP | cytosol | 1.2.4.1, 2.2.1.6, 4.1.1.1 | cpg:CP316_04610 or cpl:Cp3995_1539 or cpse:CPTA_01452 or cpse:CPTA_01454 | -
2-(alpha-Hydroxyethyl)thiamine diphosphate:lipoamide | Lipoamide + 2-Hydroxyethyl-ThPP <-> TPP + S-Acetyldihydrolipoamide | cytosol | 1.2.4.1 | cpl:Cp3995_1539 | -
(S)-Lactate:NAD+ oxidoreductase | L-Lactate + NAD <-> NADH + Pyruvate + H+ | cytosol | 1.1.1.27 | cpl:Cp3995_0304 or cpl:Cp3995_2050 | -
Gtp:Oxaloacetate Carboxy-Lyase (Adding Gtp;Phosphoenolpyruvate-Forming) | Oxaloacetate + GTP <-> CO2 + GDP + Phosphoenolpyruvate | cytosol | 4.1.1.32 | cpz:CpPAT10_1949 | -
ALCOHOL-DEHYDROG-RXN | Ethanol + NAD <-> NADH + H+ + Acetaldehyde | cytosol | 1.1.1.1, 1.1.1.71 | cpl:Cp3995_1944 or nzo:SAMEA4504057_0298 | -
Aldehyde Dehydrogenase, Putative / Antiquitin, Putative | Acetaldehyde + H2O + NADP <-> NADPH + Acetate + 2 H+ | cytosol | 1.2.1.3, 1.2.1.4, 1.2.1.5 | cpse:CPTA_00281 or cpg:CP316_09780 | -
Phosphoglucomutase | Glucose-1-phosphate <-> D-glucose-6-phosphate | cytosol | 5.4.2.2, 5.4.2.5 | salx:SALLE_v1c03860 or cpse:CPTA_00066 | -
Itp:Oxaloacetate Carboxy-Lyase (Adding Itp; Phosphoenolpyruvate-Forming) | Oxaloacetate + ITP -> CO2 + Phosphoenolpyruvate + IDP | cytosol | 4.1.1.32 | cpz:CpPAT10_1949 | -